AGORA2 Enterococcus faecalis B1618, a genome-scale metabolic model of Enterococcus faecalis B1618: subsystems with one or two reactions

Benzoate degradation
- 2-Hydroxymuconate <-> 4-Oxalocrotonate in the cytosol. 4-oxalocrotonate tautomerase (EC 5.3.2.6), encoded by S9A_RS17445.
- 2-Carboxy-2,5-dihydro-5-oxofuran-2-acetate + H+ -> 5-Oxo-4,5-dihydrofuran-2-acetate + CO2 in the cytosol. 4-carboxymuconolactone decarboxylase (EC 4.1.1.44), encoded by S9A_RS18080.

Vitamin B6 metabolism
- H2O + O-Phospho-4-hydroxy-L-threonine -> 4-Hydroxy-L-threonine + phosphate in the cytosol. 4-Hydroxy-L-threonine synthase (EC 4.2.3.1), encoded by S9A_RS15560.
- ATP + Pyridoxal -> ADP + H+ + Pyridoxal 5-phosphate in the cytosol. Pyridoxal Kinase (EC 2.7.1.35), no gene assigned.

Aminobenzoate degradation
- 4-nitrophenyl phosphate(2-) + H2O -> H+ + phosphate + 4-Hydroxynitrobenzene, p-Nitrophenol in the cytosol. 4-Nitrophenyl phosphate phosphohydrolase (EC 3.1.3.1, 3.1.3.2, 3.1.3.41), encoded by S9A_RS18330.

Ascorbate and aldarate metabolism
- L-ascorbate-6-phosphate + H2O -> 3-keto-L-gulonate-6-phosphate + H+ in the cytosol. L-ascorbate 6-phosphate lactonase (EC 3.1.1.-), encoded by S9A_RS09610.

Beta-alanine metabolism
- L-aspartate + H+ -> beta-alanine + CO2 in the cytosol. Aspartate 1-Decarboxylase (EC 4.1.1.11, 4.1.1.15), encoded by 1157346.3.1789.peg.

Biotin metabolism
- Holocarboxylase (biotin covalent bound to Lys residue of apoC) + ATP + Bicarbonate -> ADP + Carboxybiotin-carboxyl-carrier protein + H+ + phosphate in the cytosol. biotin-carboxyl-carrier-protein:carbon-dioxide ligase (ADP-forming), encoded by S9A_RS17530 and S9A_RS19565 and unknown gene and S9A_RS17540.

Nucleotide sugar metabolism
- dTTP + D-Glucose 1-phosphate + H+ -> dTDP-glucose(2-) + Diphosphate in the cytosol. Glucose-1-Phosphate Thymidylyltransferase (EC 2.7.7.24), encoded by S9A_RS14735.
- dTDP-glucose(2-) -> dTDP-4-dehydro-6-deoxy-alpha-D-glucose(2-) + H2O in the cytosol. DTDPglucose 4, 6-Dehydratase (EC 4.2.1.46), encoded by S9A_RS14640 or S9A_RS14725.

Heparan sulfate degradation
- H2O + Lactulose -> D-Fructose + D-Galactose in the cytosol. B-galactosidase (Lactulose), encoded by 1157346.3.1783_15.peg or 1157346.3.2500_12.peg or 1157346.3.791_15.peg.

tRNA Charging
- L-Glutamyl-tRNA(Glu) + H+ + NADPH -> L-Glutamate 1-semialdehyde + NADP+ + tRNA (Glu) in the cytosol. glutamyl-tRNA reductase (EC 1.2.1.70), no gene assigned.
- ATP + L-glutamate + tRNA (Glu) -> AMP + L-Glutamyl-tRNA(Glu) + Diphosphate in the cytosol. Glutamyl-tRNA synthetase (EC 6.1.1.17), encoded by S9A_RS04375.

Tetrahydrobiopterin metabolism
- GTP + H2O -> 7,8-dihydroneopterin 3-triphosphate(4-) + Formate + H+ in the cytosol. GTP Cyclohydrolase I (EC 3.5.4.16), encoded by 1157346.3.3080_1.peg.

Miscellaneous
- CO2 + H2O <-> H+ + Bicarbonate in the cytosol. Carboxylic Acid Dissociation (EC 4.2.1.1), no gene assigned.

Selenoamino acid metabolism
- H2O + selenomethionine <-> 2-Oxobutanoate + Methaneselenol + Ammonium in the cytosol. Cystathionine Gamma-Lyase (EC 4.4.1.1), encoded by 1157346.3.278.peg.
- ATP + H2O + Selenide -> AMP + phosphate + Selenophosphate in the cytosol. Selenophosphate Synthase (EC 2.7.9.3), encoded by S9A_RS16085.

Biosynthesis of siderophore group nonribosomal peptides
- H2O + Isochorismate -> 2,3-Dihydro-2,3-dihydroxybenzoate + Pyruvate in the cytosol. isochorismatase (EC 3.3.2.1), encoded by S9A_RS18890.

Unassigned
- H+ + Oxaloacetate -> CO2 + Pyruvate in the cytosol. Oxaloacetate Decarboxylase (EC 1.1.1.38, 1.1.1.40, 4.1.1.-, 4.1.1.3), encoded by S9A_RS04095 or S9A_RS04135 or S9A_RS04130 or S9A_RS04090.
- ATP + D-glycerate -> 3-Phospho-D-glycerate + ADP + H+ in the cytosol. ATP:(R)-Glycerate 3-Phosphotransferase Ec:2.7.1.31, encoded by S9A_RS16445.

Oxidative phosphorylation
- H2O + Diphosphate -> H+ + 2 phosphate in the cytosol. Inorganic Diphosphatase (EC 3.6.1.1), encoded by S9A_RS11960.

Lipoate metabolism
- ATP + Lipoate <-> lipoyl-AMP(1-) + Diphosphate in the cytosol. RE1944 (EC 2.3.1.65), encoded by S9A_RS07250 or S9A_RS16880.

Lipopolysaccharide biosynthesis
- dTDP-4-dehydro-6-deoxy-L-mannose(2-) + H+ + NADPH <-> dTDP-L-rhamnose + NADP+ in the cytosol. dTDP-4-dehydrorhamnose reductase, reversible (EC 1.1.1.133), encoded by S9A_RS14720.

Others
- H2O + Peptide-L-methionine + Oxidized thioredoxin <-> Peptide-L-methionine (R)-S-oxide + Reduced thioredoxin in the cytosol. Peptide-methionine thioredoxin-disulfide S-oxidoreductase, encoded by S9A_RS19220.

Sulfur metabolism
- H+ + NADPH + Oxidized thioredoxin <-> NADP+ + Reduced thioredoxin in the cytosol. Thioredoxin reductase (EC 1.8.1.9), encoded by S9A_RS10655 or S9A_RS17650.